De Novo Triacylglycerol Biosynthesis TG(22:5(7Z,10Z,13Z,16Z,19Z)/15:0/22:5(7Z,10Z,13Z,16Z,19Z)) (SMP0026085, PW026960)

Organism: Homo sapiens
Category: Metabolite Pathway / Metabolic

Steps
1. NADH + Dihydroxyacetone phosphate + Hydrogen Ion => NAD + Glycerol 3-phosphate; catalysed by Glycerol-3-phosphate dehydrogenase [NAD(+)], cytoplasmic (GPD1)
2. Clupanodonoyl-CoA + Glycerol 3-phosphate => Coenzyme A + LPA(22:5(7Z,10Z,13Z,16Z,19Z)/0:0); catalysed by Glycerol-3-phosphate acyltransferase 1, mitochondrial (GPAM)
3. LPA(22:5(7Z,10Z,13Z,16Z,19Z)/0:0) + Pentadecanoyl-CoA => Coenzyme A + PA(22:5(7Z,10Z,13Z,16Z,19Z)/15:0); catalysed by 1-acyl-sn-glycerol-3-phosphate acyltransferase alpha (AGPAT1)
4. Water + PA(22:5(7Z,10Z,13Z,16Z,19Z)/15:0) => DG(22:5(7Z,10Z,13Z,16Z,19Z)/15:0/0:0) + Phosphate; catalysed by Phosphatidate phosphatase LPIN1 (LPIN1)
5. Clupanodonoyl-CoA + DG(22:5(7Z,10Z,13Z,16Z,19Z)/15:0/0:0) => Coenzyme A + TG(22:5(7Z,10Z,13Z,16Z,19Z)/15:0/22:5(7Z,10Z,13Z,16Z,19Z)); catalysed by Diacylglycerol O-acyltransferase 1 (DGAT1)

Linked pathways
Glycolysis via Dihydroxyacetone phosphate

Proteins
Glycerol-3-phosphate acyltransferase 1, mitochondrial (GPAM, Q9HCL2); Glycerol-3-phosphate dehydrogenase [NAD(+)], cytoplasmic (GPD1, P21695); 1-acyl-sn-glycerol-3-phosphate acyltransferase alpha (AGPAT1, Q99943); Diacylglycerol O-acyltransferase 1 (DGAT1, O75907); Phosphatidate phosphatase LPIN1 (LPIN1, Q14693)

Metabolites
Clupanodonoyl-CoA; Coenzyme A; DG(22:5(7Z,10Z,13Z,16Z,19Z)/15:0/0:0); Dihydroxyacetone phosphate; Glycerol 3-phosphate; Hydrogen Ion; LPA(22:5(7Z,10Z,13Z,16Z,19Z)/0:0); NAD; NADH; PA(22:5(7Z,10Z,13Z,16Z,19Z)/15:0); Pentadecanoyl-CoA; Phosphate; TG(22:5(7Z,10Z,13Z,16Z,19Z)/15:0/22:5(7Z,10Z,13Z,16Z,19Z)); Water

Summary
A triglyceride (TG, triacylglycerol, TAG, or triacylglyceride) is an ester derived from glycerol and three fatty acids. Triglycerides are the main constituents of body fat in humans and other animals, as well as vegetable fat. They are also present in the blood to enable the bidirectional transference of adipose fat and blood glucose from the liver, and are a major component of human skin oils. (Wikipedia) De novo biosynthesis of triglycerides is also known as the phosphatidic acid pathway, and it is mainly associated with the liver and adipose tissue. All membrane-localized enzymes are coloured dark green in the image. First, dihydroxyacetone phosphate (or glycerone phosphate) from glycolysis is used by the cytosolic enzyme glycerol-3-phosphate dehydrogenase [NAD(+)] to synthesize sn-glycerol 3-phosphate. Second, the mitochondrial outer membrane enzyme glycerol-3-phosphate acyltransferase esterifies an acyl-group to the sn-1 position of sn-glycerol 3-phosphate to form 1-acyl-sn-glycerol 3-phosphate (lysophosphatidic acid or LPA). The next three steps are localized to the endoplasmic reticulum membrane. The enzyme 1-acyl-sn-glycerol-3-phosphate acyltransferase converts LPA into phosphatidic acid (1,2-diacyl-sn-glycerol 3-phosphate) by esterifying an acyl-group to the sn-2 position of the glycerol backbone. Next, magnesium-dependent phosphatidate phosphatase catalyzes the conversion of phosphatidic acid into diacylglycerol. Last, the enzyme diacylglycerol O-acyltransferase synthesizes triacylglycerol from diacylglycerol and a fatty acyl-CoA.

References
PMID 18238778, PMID 21873652, PMID 16214399, PMID 8944226, PMID 24549054, PMID 7772607, PMID 14702039, PMID 17974005